D2M19 (xinsun12/ChemostatModel_ModularDenitrification_clean): Fatty acid synthesis
Organism: an organism or community that the file does not name
13 reactions and 3 genes.
The model file names no subsystems; reactions are grouped by the subsystem or pathway that their identifiers have in BiGG, VMH, KEGG or MetaCyc, so a group may be only a fragment of its pathway.

1. Fatty acid biosynthesis (n-C10:0)
   Acetoacetyl-ACP + 11 H+ + 3 Malonyl-[acyl-carrier protein] + 8 NADPH → 3 Acyl carrier protein + 3 CO2 + Decanoyl-ACP (n-C10:0ACP) + 4 H2O + 8 NADP+  (cytosol)
   Genes: SEED_fig_6666666_289150_peg_3587 or (SEED_fig_6666666_289150_peg_1899 and SEED_fig_6666666_289150_peg_3587)

2. Fatty acid biosynthesis (n-C12:0)
   Decanoyl-ACP (n-C10:0ACP) + 3 H+ + Malonyl-[acyl-carrier protein] + 2 NADPH → Acyl carrier protein + CO2 + Dodecanoyl-ACP (n-C12:0ACP) + H2O + 2 NADP+  (cytosol)
   Genes: SEED_fig_6666666_289150_peg_3587 or (SEED_fig_6666666_289150_peg_1899 and SEED_fig_6666666_289150_peg_3587)

3. Fatty acid biosynthesis (n-C14:0)
   Dodecanoyl-ACP (n-C12:0ACP) + 3 H+ + Malonyl-[acyl-carrier protein] + 2 NADPH → Acyl carrier protein + CO2 + H2O + Myristoyl-ACP (n-C14:0ACP) + 2 NADP+  (cytosol)
   Genes: SEED_fig_6666666_289150_peg_3587 or (SEED_fig_6666666_289150_peg_1899 and SEED_fig_6666666_289150_peg_3587)

4. Fatty acid biosynthesis (n-C16:0)
   3 H+ + Malonyl-[acyl-carrier protein] + Myristoyl-ACP (n-C14:0ACP) + 2 NADPH → Acyl carrier protein + CO2 + H2O + 2 NADP+ + Palmitoyl-ACP (n-C16:0ACP)  (cytosol)
   Genes: SEED_fig_6666666_289150_peg_3587 or (SEED_fig_6666666_289150_peg_1899 and SEED_fig_6666666_289150_peg_3587)

5. Fatty acid biosynthesis (n-C18:0)
   3 H+ + Malonyl-[acyl-carrier protein] + 2 NADPH + Palmitoyl-ACP (n-C16:0ACP) → Acyl carrier protein + CO2 + H2O + 2 NADP+ + Octadecanoyl-ACP (n-C18:0ACP)  (cytosol)
   Genes: SEED_fig_6666666_289150_peg_3587 or (SEED_fig_6666666_289150_peg_1899 and SEED_fig_6666666_289150_peg_3587)

6. Fatty acid biosynthesis (n-C18:1)
   2 H+ + Malonyl-[acyl-carrier protein] + NADPH + Palmitoyl-ACP (n-C16:0ACP) → Acyl carrier protein + CO2 + H2O + NADP+ + Cis-octadec-11-enoyl-[acyl-carrier protein] (n-C18:1)  (cytosol)
   Genes: SEED_fig_6666666_289150_peg_3587 or (SEED_fig_6666666_289150_peg_1899 and SEED_fig_6666666_289150_peg_3587)

7. KAS HP2
   2 H+ + Malonyl-[acyl-carrier protein] + NADPH + Palmitoyl-ACP (n-C16:0ACP) → (R)-3-Hydroxyoctadecanoyl-[acyl-carrier protein] + Acyl carrier protein + CO2 + NADP+  (cytosol)
   Genes: SEED_fig_6666666_289150_peg_3587 or (SEED_fig_6666666_289150_peg_1899 and SEED_fig_6666666_289150_peg_3587)

8. Fatty acid biosynthesis (n-C16:1)
   2 H+ + Malonyl-[acyl-carrier protein] + Myristoyl-ACP (n-C14:0ACP) + NADPH → Acyl carrier protein + CO2 + H2O + Cis-hexadec-9-enoyl-[acyl-carrier protein] (n-C16:1) + NADP+  (cytosol)
   Genes: SEED_fig_6666666_289150_peg_3587 or (SEED_fig_6666666_289150_peg_1899 and SEED_fig_6666666_289150_peg_3587)

9. KAS HP
   2 H+ + Malonyl-[acyl-carrier protein] + Myristoyl-ACP (n-C14:0ACP) + NADPH → R-3-hydroxypalmitoyl-[acyl-carrier protein] + Acyl carrier protein + CO2 + NADP+  (cytosol)
   Genes: SEED_fig_6666666_289150_peg_3587 or (SEED_fig_6666666_289150_peg_1899 and SEED_fig_6666666_289150_peg_3587)

10. Fatty acid biosynthesis (n-C14:1)
   Dodecanoyl-ACP (n-C12:0ACP) + 2 H+ + Malonyl-[acyl-carrier protein] + NADPH → Acyl carrier protein + CO2 + H2O + NADP+ + Cis-tetradec-7-enoyl-[acyl-carrier protein] (n-C14:1)  (cytosol)
   Genes: SEED_fig_6666666_289150_peg_3587 or (SEED_fig_6666666_289150_peg_1899 and SEED_fig_6666666_289150_peg_3587)

11. B-ketoacyl synthetase (octadecanoate), EC 2.3.1.41
   Acetyl-CoA + 23 H+ + 8 Malonyl-CoA + 16 NADPH → 8 CO2 + 9 CoA + 7 H2O + 16 NADP+ + Octadecanoate (n-C18:0)  (cytosol)
   Genes: SEED_fig_6666666_289150_peg_1704

12. B-ketoacyl synthetase (n-C18:1)
   Acetyl-CoA + 22 H+ + 8 Malonyl-CoA + 15 NADPH → 8 CO2 + 9 CoA + 7 H2O + 15 NADP+ + Octadecenoate (n-C18:1)  (cytosol)
   Genes: SEED_fig_6666666_289150_peg_1704

13. B-ketoacyl synthetase (n-C16:1)
   Acetyl-CoA + 19 H+ + 7 Malonyl-CoA + 13 NADPH → 7 CO2 + 8 CoA + 6 H2O + Hexadecenoate (n-C16:1) + 13 NADP+  (cytosol)
   Genes: SEED_fig_6666666_289150_peg_1704